# Glycine, serine and threonine metabolism - Vibrio cholerae O1 LMA3984-4
KEGG pathway vcl00260
Organism: Vibrio cholerae O1 LMA3984-4 (Prokaryotes > Bacteria > other Gammaproteobacteria > Vibrio)
Projected from a reference pathway through KEGG orthologs, so not all of it need apply to this organism.
Class: Metabolism > Amino acid metabolism

Serine is derived from 3-phospho-D-glycerate, an intermediate of glycolysis, and glycine is derived from serine. Threonine is an essential amino acid, which animals cannot synthesize. In bacteria and plants, threonine is derived from aspartate.

[Ectoine biosynthesis, aspartate => ectoine (module M00033, complete in this genome)]
1) L-Aspartate => 4-Phospho-L-aspartate. ATP + L-Aspartate <=> ADP + 4-Phospho-L-aspartate (R00480, EC 2.7.2.4). Catalysed by aspartate kinase: VCLMA_A0349, VCLMA_A0477, VCLMA_B0599; bifunctional aspartokinase / homoserine dehydrogenase 1: VCLMA_A2075; bifunctional aspartokinase / homoserine dehydrogenase 2: VCLMA_A2375.
2) 4-Phospho-L-aspartate => L-Aspartate 4-semialdehyde. L-Aspartate 4-semialdehyde + Orthophosphate + NADP+ <=> 4-Phospho-L-aspartate + NADPH + H+ (R02291, EC 1.2.1.11). Catalysed by aspartate-semialdehyde dehydrogenase: VCLMA_A1773, VCLMA_A1841.
3) L-Aspartate 4-semialdehyde => L-2,4-Diaminobutanoate. L-Glutamate + L-Aspartate 4-semialdehyde <=> 2-Oxoglutarate + L-2,4-Diaminobutanoate (R06977, EC 2.6.1.76). Catalysed by diaminobutyrate-2-oxoglutarate transaminase: VCLMA_B0601.
4) L-2,4-Diaminobutanoate => N(gamma)-Acetyldiaminobutyrate. L-2,4-Diaminobutanoate + Acetyl-CoA <=> N(gamma)-Acetyldiaminobutyrate + CoA (R06978, EC 2.3.1.178). Catalysed by L-2,4-diaminobutyric acid acetyltransferase: VCLMA_B0602.
5) N(gamma)-Acetyldiaminobutyrate => Ectoine. N(gamma)-Acetyldiaminobutyrate <=> H2O + Ectoine (R06979, EC 4.2.1.108). Catalysed by L-ectoine synthase: VCLMA_B0600.

[Serine biosynthesis, glycerate-3P => serine (module M00020, complete in this genome)]
1) 3-Phospho-D-glycerate <=> 3-Phosphonooxypyruvate. 3-Phospho-D-glycerate + NAD+ <=> 3-Phosphonooxypyruvate + NADH + H+ (R01513, EC 1.1.1.95). Catalysed by D-3-phosphoglycerate dehydrogenase / 2-oxoglutarate reductase: VCLMA_A2183, VCLMA_B0420.
2) 3-Phosphonooxypyruvate <=> O-Phospho-L-serine. O-Phospho-L-serine + 2-Oxoglutarate <=> 3-Phosphonooxypyruvate + L-Glutamate (R04173, EC 2.6.1.52). Catalysed by phosphoserine aminotransferase: VCLMA_A1012.
3) O-Phospho-L-serine => L-Serine. O-Phospho-L-serine + H2O <=> L-Serine + Orthophosphate (R00582, EC 3.1.3.3). Catalysed by phosphoserine phosphatase: VCLMA_A2056.

[Threonine biosynthesis, aspartate => homoserine => threonine (module M00018, partly present)]
1) L-Aspartate => 4-Phospho-L-aspartate. Reaction R00480 (VCLMA_A0349, VCLMA_A0477, VCLMA_B0599, VCLMA_A2075, VCLMA_A2375), as in step 1 of module M00033.
2) 4-Phospho-L-aspartate => L-Aspartate 4-semialdehyde. Reaction R02291 (VCLMA_A1773, VCLMA_A1841), as in step 2 of module M00033.
3) L-Aspartate 4-semialdehyde <=> L-Homoserine. L-Homoserine + NAD+ <=> L-Aspartate 4-semialdehyde + NADH + H+ (R01773, EC 1.1.1.3). Catalysed by bifunctional aspartokinase / homoserine dehydrogenase 1: VCLMA_A2075; bifunctional aspartokinase / homoserine dehydrogenase 2: VCLMA_A2375. Alternatively: L-Homoserine + NADP+ <=> L-Aspartate 4-semialdehyde + NADPH + H+ (R01775, EC 1.1.1.3). Catalysed by bifunctional aspartokinase / homoserine dehydrogenase 1: VCLMA_A2075; bifunctional aspartokinase / homoserine dehydrogenase 2: VCLMA_A2375.
4) L-Homoserine => O-Phospho-L-homoserine. ATP + L-Homoserine <=> ADP + O-Phospho-L-homoserine (R01771, EC 2.7.1.39). Catalysed by homoserine kinase: VCLMA_A2074.
5) O-Phospho-L-homoserine => L-Threonine. Reaction R01466. No gene is listed for this step.

[Further reactions]
* Glycine <=> L-Serine. 5,10-Methylenetetrahydrofolate + Glycine + H2O <=> Tetrahydrofolate + L-Serine (R00945, EC 2.1.2.1). Catalysed by glycine hydroxymethyltransferase: VCLMA_A0803, VCLMA_B0247.
* L-Serine => Pyruvate. L-Serine <=> Pyruvate + Ammonia (R00220, EC 4.3.1.17, 4.3.1.19). Catalysed by L-serine dehydratase: VCLMA_A1142, VCLMA_B0454; threonine dehydratase: VCLMA_A0025.
* Dihydrolipoylprotein => Lipoylprotein. Dihydrolipoylprotein + NAD+ <=> Lipoylprotein + NADH + H+ (R03815, EC 1.8.1.4). Catalysed by dihydrolipoyl dehydrogenase: VCLMA_A2116, VCLMA_A2333.
* L-Threonine <=> Glycine. L-Threonine <=> Glycine + Acetaldehyde (R00751, EC 4.1.2.48). Catalysed by threonine aldolase: VCLMA_B0547.
* Glycine <=> L-2-Amino-3-oxobutanoic acid. Acetyl-CoA + Glycine <=> CoA + L-2-Amino-3-oxobutanoic acid (R00371, EC 2.3.1.29). Catalysed by glycine C-acetyltransferase: VCLMA_B0649.
* Glycine <=> Glyoxylate. Glycine + 2-Oxoglutarate <=> Glyoxylate + L-Glutamate (R00372, EC 2.6.1.44). Catalysed by alanine-glyoxylate transaminase / serine-glyoxylate transaminase / serine-pyruvate transaminase: VCLMA_A0350.
* Glycine <=> L-Allothreonine. L-Allothreonine <=> Glycine + Acetaldehyde (R06171, EC 4.1.2.48). Catalysed by threonine aldolase: VCLMA_B0547.
* L-Threonine => 2-Oxobutanoate. L-Threonine <=> 2-Oxobutanoate + Ammonia (R00996, EC 4.3.1.19). Catalysed by threonine dehydratase: VCLMA_A0025.
* L-Threonine => L-2-Amino-3-oxobutanoic acid. L-Threonine + NAD+ <=> L-2-Amino-3-oxobutanoic acid + NADH + H+ (R01465, EC 1.1.1.103). Catalysed by threonine 3-dehydrogenase: VCLMA_B0648.
* L-Serine <=> Hydroxypyruvate. L-Serine + Pyruvate <=> Hydroxypyruvate + L-Alanine (R00585, EC 2.6.1.51). Catalysed by alanine-glyoxylate transaminase / serine-glyoxylate transaminase / serine-pyruvate transaminase: VCLMA_A0350.
* L-Serine <=> Glycine. L-Serine + Glyoxylate <=> Hydroxypyruvate + Glycine (R00588, EC 2.6.1.45). Catalysed by alanine-glyoxylate transaminase / serine-glyoxylate transaminase / serine-pyruvate transaminase: VCLMA_A0350.
* D-Serine <=> Pyruvate. D-Serine <=> Pyruvate + Ammonia (R00221, EC 4.3.1.18). Catalysed by D-serine dehydratase: VCLMA_B0646.
* L-Serine => Phosphatidylserine. CDP-diacylglycerol + L-Serine <=> CMP + Phosphatidylserine (R01800, EC 2.7.8.8). Catalysed by CDP-diacylglycerol---serine O-phosphatidyltransferase: VCLMA_A0275.
* L-Serine => L-Tryptophan. L-Serine + Indoleglycerol phosphate <=> L-Tryptophan + D-Glyceraldehyde 3-phosphate + H2O (R02722, EC 4.2.1.20). Catalysed by tryptophan synthase alpha chain: VCLMA_A1022; tryptophan synthase beta chain: VCLMA_A1023.
* D-Glycerate <=> Hydroxypyruvate. D-Glycerate + NAD+ <=> Hydroxypyruvate + NADH + H+ (R01388, EC 1.1.1.29). Catalysed by glycerate dehydrogenase: VCLMA_A2204.
* D-Glycerate => 2-Phospho-D-glycerate. D-Glycerate + ATP <=> 2-Phospho-D-glycerate + ADP (R08572, EC 2.7.1.165). Catalysed by glycerate 2-kinase: VCLMA_B0666.
* 2-Phospho-D-glycerate <=> 3-Phospho-D-glycerate (R01518, EC 5.4.2.12). Catalysed by 2,3-bisphosphoglycerate-independent phosphoglycerate mutase: VCLMA_A0295.

[Other genes on the map]
* VCLMA_B0246: glycine cleavage system H protein [K02437]

[Compounds on the reference map, across all species]
CO2; Ammonia; Pyruvate; Glycine; Glyoxylate; L-Aspartate; L-Serine; L-Tryptophan; L-Cysteine; Tetrahydrofolate; 2-Oxobutanoate; Choline; 5,10-Methylenetetrahydrofolate; Hydroxypyruvate; L-Threonine; 3-Phospho-D-glycerate; Sarcosine; D-Glycerate; L-Homoserine; Creatine; 5-Aminolevulinate; L-Aspartate 4-semialdehyde; Methylglyoxal; Betaine aldehyde; Guanidinoacetate; 2-Phospho-D-glycerate; Betaine; D-Serine; 1,3-Diaminopropane; O-Phospho-L-serine; N,N-Dimethylglycine; O-Phospho-L-homoserine; [Protein]-S8-aminomethyldihydrolipoyllysine; Aminoacetone; Lipoylprotein; L-Cystathionine; Phosphatidylserine; Dihydrolipoylprotein; 4-Phospho-L-aspartate; (R)-1-Aminopropan-2-ol; 3-Phosphonooxypyruvate; L-2,4-Diaminobutanoate; L-2-Amino-3-oxobutanoic acid; L-Allothreonine; Ectoine; N(gamma)-Acetyldiaminobutyrate; 5-Hydroxyectoine; N(alpha)-Acetyl-L-2,4-diaminobutyrate

[Modules complete in this genome]
* Serine biosynthesis, glycerate-3P => serine (M00020)
* Ectoine biosynthesis, aspartate => ectoine (M00033)

[Related pathways]
* Glycolysis / Gluconeogenesis; Citrate cycle (TCA cycle); Purine metabolism; Alanine, aspartate and glutamate metabolism; Cysteine and methionine metabolism; Valine, leucine and isoleucine biosynthesis; Lysine biosynthesis; Arginine and proline metabolism; Cyanoamino acid metabolism; D-Amino acid metabolism; Glycerophospholipid metabolism; Sphingolipid metabolism; Pyruvate metabolism; Glyoxylate and dicarboxylate metabolism; Propanoate metabolism; Methane metabolism; Porphyrin metabolism; Sulfur metabolism
